# Selenocompound metabolism - Methylomonas sp. EFPC1
KEGG pathway meep00450
Organism: Methylomonas sp. EFPC1 (Prokaryotes > Bacteria > other Gammaproteobacteria > Methylomonas)
Projected from a reference pathway through KEGG orthologs, so not all of it need apply to this organism.
Only part of this genome's gene assignments is listed here.
Class: Metabolism > Metabolism of other amino acids

## Reactions
- Selenate => Adenylyl selenate. ATP + Selenate <=> Diphosphate + Adenylyl selenate (R04929, EC 2.7.7.4). Catalysed by sulfate adenylyltransferase subunit 2: cysD (JWZ98_02895), cysD (JWZ98_03035).
- Selenohomocysteine => L-Selenomethionine. Selenohomocysteine + 5-Methyltetrahydropteroyltri-L-glutamate <=> L-Selenomethionine + Tetrahydropteroyltri-L-glutamate (R09365, EC 2.1.1.13). Catalysed by 5-methyltetrahydrofolate--homocysteine methyltransferase: metH (JWZ98_00735).
- L-Selenomethionine => Selenomethionyl-tRNA(Met). ATP + L-Selenomethionine + tRNA(Met) <=> AMP + Diphosphate + Selenomethionyl-tRNA(Met) (R04773, EC 6.1.1.10). Catalysed by methionyl-tRNA synthetase: metG (JWZ98_02070).
- Selenite => Hydrogen selenide. Hydrogen selenide + 3 NADP+ + 3 H2O <=> Selenite + 3 NADPH + 5 H+ (R03596, EC 1.8.1.9). Catalysed by thioredoxin reductase (NADPH): trxB (JWZ98_15710).
- Methylselenic acid => Methaneselenol. 2 NADPH + 2 H+ + Methylselenic acid <=> 2 NADP+ + 2 H2O + Methaneselenol (R09372, EC 1.8.1.9). Catalysed by thioredoxin reductase (NADPH): trxB.
